Model Exported from COBRA Toolbox (emilpaulitz/PCM): Biosynthesis of various nucleotide sugars
Organism: an organism or community that the file does not name
3 reactions and 1 gene.

- H+, proton + D-Mannose 1-phosphate + Guanosine triphosphate + 0.448643 prot_standard → Diphosphate, Pyrophosphate + GDP-mannose in the chloroplast. GTP:alpha-D-mannose-1-phosphate guanylyltransferase (EC 2.7.7.13), no gene assigned. Imported from aragem model, gpr from Uniprot
- GDP-mannose + 1.28653 prot_Q9SNY3 → H2O, water + GDP-4-dehydro-6-deoxy-D-mannose in the chloroplast. GDP-alpha-D-mannose 4,6-hydro-lyase (GDP-4-dehydro-alpha-D-rhamnose-forming); (EC 4.2.1.47), encoded by At5g66280. Evidence and GPR from Uniprot or BRENDA
- Nicotinamide adenine dinucleotide phosphate - reduced + H+, proton + GDP-4-dehydro-6-deoxy-D-mannose + 0.448643 prot_standard → Nicotinamide adenine dinucleotide phosphate + GDP-L-fucose in the chloroplast. GDP-L-fucose:NADP+ 4-oxidoreductase (3,5-epimerizing) (EC 1.1.1.271), no gene assigned. Imported from aragem model, gpr from Uniprot